One subsystem of Oscillatoria-nigro-viridis (paromita98/RECONSTRUCTION-OF-GENOME-SCALE-METABOLIC-MODEL), a genome-scale metabolic model of an organism or community that the file does not name: 71 reactions and 10 genes.

1. L-Leucine:2-oxoglutarate aminotransferase, EC 2.6.1.42
   2-Oxoglutarate + L-Leucine ⇌ L-Glutamate + 4MOP  (cytosol)
   Genes: NC_019729_1_4622388_4621483
   KEGG R01090; MetaNetX MNXR96229

2. L-Valine:2-oxoglutarate aminotransferase, EC 2.6.1.42
   2-Oxoglutarate + L-Valine ⇌ L-Glutamate + 3-Methyl-2-oxobutanoate  (cytosol)
   Genes: NC_019729_1_4622388_4621483
   KEGG R01214; MetaNetX MNXR96230

3. L-Isoleucine:2-oxoglutarate aminotransferase, EC 2.6.1.42
   2-Oxoglutarate + L-Isoleucine ⇌ L-Glutamate + 3MOP  (cytosol)
   Genes: NC_019729_1_4622388_4621483
   KEGG R02199; MetaNetX MNXR96228

4. (S)-3-methyl-2-oxopentanoate:NAD+ 2-oxidoreductase (CoA-methylbutanoylating), EC 1.2.1.25
   NAD + CoA + 3MOP → CO2 + NADH + 2-Methylbutyryl-CoA  (cytosol)
   Genes: NC_019729_1_2086863_2087807
   MetaNetX MNXR102174

5. 3-methyl-2-oxobutanoate:NAD+ oxidoreductase (CoA-mehtylpropanoylating), EC 1.2.1.25
   NAD + CoA + 3-Methyl-2-oxobutanoate → CO2 + NADH + Isobutyryl-CoA  (cytosol)
   Genes: NC_019729_1_2086863_2087807
   KEGG R01210; MetaNetX MNXR102173

6. 4-methyl-2-oxopentanoate:NAD+ oxidoreductase (CoA-mehtylpropanoylating), EC 1.2.1.25
   NAD + CoA + 4MOP → CO2 + NADH + Isovaleryl-CoA  (cytosol)
   Genes: NC_019729_1_2086863_2087807
   KEGG R01651; MetaNetX MNXR102172

7. Dodecanoyl-[acyl-carrier protein]:malonyl-CoA C-acyltransferase(decarboxylating, oxoacyl- and enoyl-reducing), EC 1.3.1.9
   H+ + NADH + (2E)-Dodecenoyl-[acp] → NAD + Dodecanoyl-ACP  (cytosol)
   Genes: NC_019729_1_6474350_6475123
   KEGG R04724; MetaNetX MNXR109080

8. dodecanoyl-[acyl-carrier-protein]:malonyl-[acyl-carrier-protein] C-acyltransferase (decarboxylating), EC 2.3.1.179, 2.3.1.41
   H+ + Dodecanoyl-ACP + Malonyl-acyl-carrierprotein- → CO2 + 3-oxotetradecanoyl-acp + ACP  (cytosol)
   Genes: NC_019729_1_1586408_1585446 or NC_019729_1_2585657_2584425
   KEGG R04726; MetaNetX MNXR109082

9. (3R)-3-Hydroxytetradecanoyl-[acyl-carrier-protein]:NADP+ oxidoreductase, EC 1.1.1.100
   NADP + HMA ⇌ H+ + NADPH + 3-oxotetradecanoyl-acp  (cytosol)
   Genes: NC_019729_1_5991092_5991823
   KEGG R04566; MetaNetX MNXR94944

10. Dodecanoyl-[acyl-carrier-protein] hydrolase, EC 3.1.2.21
   H2O + Dodecanoyl-ACP → H+ + ACP + ddca  (cytosol)
   Genes: NC_019729_1_3265960_3268197 or NC_019729_1_4676274_4674046 or NC_019763_1_259536_257080
   KEGG R04014; MetaNetX MNXR108591

11. (3R)-3-Hydroxybutanoyl-[acyl-carrier-protein] hydro-lyase, EC 4.2.1.59, 4.2.1.58, 4.2.1.60, 4.2.1.61
   (R)-3-Hydroxybutanoyl-[acyl-carrier protein] → H2O + But-2-enoyl-[acyl-carrier protein]  (cytosol)
   KEGG R04428; MetaNetX MNXR94886

12. Butyryl-[acyl-carrier protein]:malonyl-CoA C-acyltransferase(decarboxylating, oxoacyl- and enoyl-reducing), EC 1.3.1.9
   H+ + NADH + But-2-enoyl-[acyl-carrier protein] → NAD + Butyryl-ACP  (cytosol)
   Genes: NC_019729_1_6474350_6475123
   KEGG R04429; MetaNetX MNXR108883

13. butyryl-[acyl-carrier protein]:malonyl-[acyl-carrier-protein] C-acyltransferase (decarboxylating), EC 2.3.1.179, 2.3.1.41
   H+ + Butyryl-ACP + Malonyl-acyl-carrierprotein- → CO2 + 3-Oxohexanoyl-[acp] + ACP  (cytosol)
   Genes: NC_019729_1_1586408_1585446 or NC_019729_1_2585657_2584425
   KEGG R04952; MetaNetX MNXR109245

14. (3R)-3-Hydroxyhexanoyl-[acyl-carrier-protein]:NADP+ oxidoreductase, EC 1.1.1.100
   NADP + D-3-Hydroxyhexanoyl-[acp] ⇌ H+ + NADPH + 3-Oxohexanoyl-[acp]  (cytosol)
   Genes: NC_019729_1_5991092_5991823
   KEGG R04953; MetaNetX MNXR94952

15. Butyryl-[acyl-carrier protein]:malonyl-CoA C-acyltransferase(decarboxylating, oxoacyl- and enoyl-reducing and thioester-hydrolysing), EC 1.3.1.39, 1.3.1.10
   H+ + NADPH + But-2-enoyl-[acyl-carrier protein] → NADP + Butyryl-ACP  (cytosol)
   Genes: NC_019729_1_6474341_6475099
   KEGG R04430; MetaNetX MNXR108884

16. 3-hydroxyacyl-[acyl-carrier-protein] dehydratase (n-C4:0), EC 4.2.1.59, 4.2.1.58, 4.2.1.60, 4.2.1.61
   (R)-3-Hydroxyacyl-[acyl-carrier protein] ⇌ H2O + But-2-enoyl-[acyl-carrier protein]  (cytosol)

17. (3R)-3-Hydroxybutanoyl-[acyl-carrier-protein] hydro-lyase, EC 2.3.1.86
   D-3-Hydroxyhexanoyl-[acp] ⇌ H2O + (2E)-Hexenoyl-[acp]  (cytosol)
   KEGG R04954; MetaNetX MNXR94887

18. Hexanoyl-[acyl-carrier protein]:malonyl-CoA C-acyltransferase(decarboxylating, oxoacyl- and enoyl-reducing), EC 1.3.1.9
   H+ + NADH + (2E)-Hexenoyl-[acp] → NAD + Hexanoyl-ACP  (cytosol)
   Genes: NC_019729_1_6474350_6475123
   KEGG R04955; MetaNetX MNXR109246

19. hexanoyl-[acyl-carrier protein]:malonyl-[acyl-carrier-protein] C-acyltransferase (decarboxylating), EC 2.3.1.179, 2.3.1.41
   H+ + Hexanoyl-ACP + Malonyl-acyl-carrierprotein- → CO2 + 3-oxooctanoyl-acp + ACP  (cytosol)
   Genes: NC_019729_1_1586408_1585446 or NC_019729_1_2585657_2584425
   KEGG R04957; MetaNetX MNXR109248

20. (3R)-3-Hydroxyoctanoyl-[acyl-carrier-protein]:NADP+ oxidoreductase, EC 1.1.1.100
   NADP + (R)-3-Hydroxyoctanoyl-[acyl-carrier protein] ⇌ H+ + NADPH + 3-oxooctanoyl-acp  (cytosol)
   Genes: NC_019729_1_5991092_5991823
   KEGG R04536; MetaNetX MNXR94953

21. Hexanoyl-[acyl-carrier protein]:oxoacyl- and enoyl-reducing and thioester-hydrolysing), EC 1.3.1.39, 1.3.1.10
   H+ + NADPH + (2E)-Hexenoyl-[acp] → NADP + Hexanoyl-ACP  (cytosol)
   Genes: NC_019729_1_6474341_6475099
   KEGG R04956; MetaNetX MNXR109247

22. (3R)-3-Hydroxypalmitoyl-[acyl-carrier-protein] hydro-lyase, EC 2.3.1.86
   R-3-hydroxypalmitoyl-acyl-carrierprotein- ⇌ H2O + (2E)-Hexadecenoyl-[acp]  (cytosol)
   KEGG R04544; MetaNetX MNXR94881

23. Hexadecanoyl-[acyl-carrier protein]:malonyl-CoA C-acyltransferase(decarboxylating, oxoacyl- and enoyl-reducing), EC 1.3.1.9
   H+ + NADH + (2E)-Hexadecenoyl-[acp] → NAD + hexadecanoyl-acp  (cytosol)
   Genes: NC_019729_1_6474350_6475123
   KEGG R04969; MetaNetX MNXR109258

24. Hexadecanoyl-[acyl-carrier protein:malonyl-CoA C-acyltransferase(decarboxylating, oxoacyl- and enoyl-reducing and thioester-hydrolysing), EC 1.3.1.39, 1.3.1.10
   H+ + NADPH + (2E)-Hexadecenoyl-[acp] → NADP + hexadecanoyl-acp  (cytosol)
   Genes: NC_019729_1_6474341_6475099
   KEGG R04970; MetaNetX MNXR109259

25. trans hexadecenoyl-[acp] reductase, EC 1.3.1.9
   H+ + NADH + (2E)-Hexadecenoyl-[acp] → NAD + Palmitoyl-ACP  (cytosol)
   Genes: NC_019729_1_6474350_6475123

26. trans hexadecenoyl-[acp] reductase (NADPH, B-specific), EC 1.3.1.39, 1.3.1.10
   H+ + NADPH + (2E)-Hexadecenoyl-[acp] ⇌ NADP + Palmitoyl-ACP  (cytosol)
   Genes: NC_019729_1_6474341_6475099

27. (3R)-3-Hydroxybutanoyl-[acyl-carrier-protein] hydro-lyase, EC 2.3.1.86
   (R)-3-Hydroxyoctanoyl-[acyl-carrier protein] → H2O + (2E)-Octenoyl-[acp]  (cytosol)
   KEGG R04537; MetaNetX MNXR94888

28. Octanoyl-[acyl-carrier protein]:malonyl-CoA C-acyltransferase(decarboxylating, oxoacyl- and enoyl-reducing), EC 1.3.1.9
   H+ + NADH + (2E)-Octenoyl-[acp] → NAD + Octanoyl-ACP  (cytosol)
   Genes: NC_019729_1_6474350_6475123
   KEGG R04958; MetaNetX MNXR109249

29. Octanoyl-[acyl-carrier protein]:malonyl-[acyl-carrier-protein] C-acyltransferase (decarboxylating), EC 2.3.1.179, 2.3.1.41
   H+ + Octanoyl-ACP + Malonyl-acyl-carrierprotein- → CO2 + 3-oxodecanoyl-acp + ACP  (cytosol)
   Genes: NC_019729_1_1586408_1585446 or NC_019729_1_2585657_2584425
   KEGG R04960; MetaNetX MNXR109251

30. (3R)-3-Hydroxydecanoyl-[acyl-carrier-protein]:NADP+ oxidoreductase, EC 1.1.1.100
   H+ + NADPH + 3-oxodecanoyl-acp → NADP + (R)-3-Hydroxydecanoyl-[acyl-carrier protein]  (cytosol)
   Genes: NC_019729_1_5991092_5991823
   KEGG R04534; MetaNetX MNXR94941

31. (3R)-3-Hydroxybutanoyl-[acyl-carrier-protein] hydro-lyase, EC 2.3.1.86
   (R)-3-Hydroxydecanoyl-[acyl-carrier protein] ⇌ H2O + (2E)-Decenoyl-[acp]  (cytosol)
   KEGG R04535; MetaNetX MNXR94876

32. Decanoyl-[acyl-carrier protein]:malonyl-CoA C-acyltransferase(decarboxylating, oxoacyl- and enoyl-reducing), EC 1.3.1.9
   H+ + NADH + (2E)-Decenoyl-[acp] → NAD + Decanoyl-ACP  (cytosol)
   Genes: NC_019729_1_6474350_6475123
   KEGG R04961; MetaNetX MNXR109252

33. Decanoyl-[acyl-carrier protein]:malonyl-[acyl-carrier-protein] C-acyltransferase (decarboxylating), EC 2.3.1.179, 2.3.1.41
   H+ + Decanoyl-ACP + Malonyl-acyl-carrierprotein- → CO2 + 3-oxododecanoyl-acp + ACP  (cytosol)
   Genes: NC_019729_1_1586408_1585446 or NC_019729_1_2585657_2584425
   KEGG R04963; MetaNetX MNXR109254

34. (3R)-3-Hydroxydodecanoyl-[acyl-carrier-protein]:NADP+ oxidoreductase, EC 1.1.1.100
   NADP + D-3-Hydroxydodecanoyl-[acp] ⇌ H+ + NADPH + 3-oxododecanoyl-acp  (cytosol)
   Genes: NC_019729_1_5991092_5991823
   KEGG R04964; MetaNetX MNXR94942

35. fatty-acyl-ACP hydrolase, EC 3.1.2.14
   H2O + Decanoyl-ACP → H+ + ACP + Decanoate  (cytosol)
   KEGG R08158; MetaNetX MNXR111735

36. Decanoyl-[acyl-carrier protein]:malonyl-CoA C-acyltransferase(decarboxylating, oxoacyl- and enoyl-reducing and thioester-hydrolysing), EC 1.3.1.39, 1.3.1.10
   H+ + NADPH + (2E)-Decenoyl-[acp] → NADP + Decanoyl-ACP  (cytosol)
   Genes: NC_019729_1_6474341_6475099
   KEGG R04962; MetaNetX MNXR109253

37. fatty-acyl-ACP hydrolase, EC 3.1.2.14
   H2O + Octanoyl-ACP → H+ + ACP + octanoate  (cytosol)
   KEGG R08157; MetaNetX MNXR111734

38. Octanoyl-[acyl-carrier protein]:malonyl-CoA C-acyltransferase(decarboxylating, oxoacyl- and enoyl-reducing and thioester-hydrolysing), EC 1.3.1.39, 1.3.1.10
   H+ + NADPH + (2E)-Octenoyl-[acp] → NADP + Octanoyl-ACP  (cytosol)
   Genes: NC_019729_1_6474341_6475099
   KEGG R04959; MetaNetX MNXR109250

39. (3R)-3-Hydroxypalmitoyl-[acyl-carrier-protein] hydro-lyase, EC 2.3.1.86
   HMA ⇌ H2O + (2E)-Tetradecenoyl-[acp]  (cytosol)
   KEGG R04568; MetaNetX MNXR94879

40. Tetradecanoyl-[acyl-carrier protein]:malonyl-CoA C-acyltransferase(decarboxylating, oxoacyl- and enoyl-reducing), EC 1.3.1.9
   H+ + NADH + (2E)-Tetradecenoyl-[acp] → NAD + Myristoyl-ACP  (cytosol)
   Genes: NC_019729_1_6474350_6475123
   KEGG R04966; MetaNetX MNXR109255

41. Tetradecanoyl-[acyl-carrier protein]:malonyl-[acyl-carrier-protein] C-acyltransferase (decarboxylating), EC 2.3.1.179, 2.3.1.41
   H+ + Myristoyl-ACP + Malonyl-acyl-carrierprotein- → CO2 + 3-oxohexadecanoyl-acp + ACP  (cytosol)
   Genes: NC_019729_1_1586408_1585446 or NC_019729_1_2585657_2584425
   KEGG R04968; MetaNetX MNXR109257

42. (3R)-3-Hydroxypalmitoyl-[acyl-carrier-protein]:NADP+ oxidoreductase, EC 1.1.1.100
   NADP + R-3-hydroxypalmitoyl-acyl-carrierprotein- ⇌ H+ + NADPH + 3-oxohexadecanoyl-acp  (cytosol)
   Genes: NC_019729_1_5991092_5991823
   KEGG R04543; MetaNetX MNXR94946

43. fatty-acyl-ACP hydrolase, EC 3.1.2.14
   H2O + Myristoyl-ACP → H+ + ACP + Myristic acid  (cytosol)
   KEGG R08159; MetaNetX MNXR111736

44. Tetradecanoyl-[acyl-carrier protein]:malonyl-CoA C-acyltransferase(decarboxylating, oxoacyl- and enoyl-reducing and thioester-hydrolysing), EC 1.3.1.39, 1.3.1.10
   H+ + NADPH + (2E)-Tetradecenoyl-[acp] → NADP + Myristoyl-ACP  (cytosol)
   Genes: NC_019729_1_6474341_6475099
   KEGG R04967; MetaNetX MNXR109256

45. (3R)-3-Hydroxybutanoyl-[acyl-carrier protein]:NADP+ oxidoreductase, EC 1.1.1.100
   NADP + (R)-3-Hydroxybutanoyl-[acyl-carrier protein] ⇌ H+ + NADPH + Acetoacetyl-ACP  (cytosol)
   Genes: NC_019729_1_5991092_5991823
   KEGG R04533; MetaNetX MNXR94951

46. Acyl-[acyl-carrier-protein]:malonyl-[acyl-carrier-protein] C-acyltransferase (decarboxylating), EC 2.3.1.179, 2.3.1.41
   H+ + Malonyl-acyl-carrierprotein- + Acetyl-ACP → CO2 + Acetoacetyl-ACP + ACP  (cytosol)
   Genes: NC_019729_1_1586408_1585446 or NC_019729_1_2585657_2584425
   KEGG R04355; MetaNetX MNXR100912

47. Dodecanoyl-[acyl-carrier protein]: malonyl-CoA C-acyltransferase(decarboxylating, oxoacyl- and enoyl-reducing and thioester-hydrolysing), EC 1.3.1.39, 1.3.1.10
   H+ + NADPH + (2E)-Dodecenoyl-[acp] → NADP + Dodecanoyl-ACP  (cytosol)
   Genes: NC_019729_1_6474341_6475099
   KEGG R04725; MetaNetX MNXR109081

48. acyl-[acyl-carrier-protein]:NAD+ oxidoreductase, EC 1.3.1.9
   H+ + NADH + trans-2,3-Dehydroacyl-[acyl-carrier protein] → NAD + Acyl-[acyl-carrier protein]  (cytosol)
   Genes: NC_019729_1_6474350_6475123
   KEGG R01403; MetaNetX MNXR106970

49. Acyl-[acyl-carrier protein]:NADP+ oxidoreductase (A-specific), EC 1.3.1.39, 1.3.1.10
   H+ + NADPH + trans-2,3-Dehydroacyl-[acyl-carrier protein] → NADP + Acyl-[acyl-carrier protein]  (cytosol)
   Genes: NC_019729_1_6474341_6475099
   KEGG R01404; MetaNetX MNXR106971

50. (3R)-3-Hydroxypalmitoyl-[acyl-carrier protein] hydro-lyase, EC 4.2.1.59, 4.2.1.58, 4.2.1.60, 4.2.1.61
   R-3-hydroxypalmitoyl-acyl-carrierprotein- ⇌ H2O + 2-Hexadecenoyl-[acyl-carrier protein]  (cytosol)

51. rxn07579, EC 1.3.1.9
   H+ + NADH + (2E)-Octadecenoyl-[acp] → NAD + Stearoyl-[acyl-carrier protein]  (cytosol)
   Genes: NC_019729_1_6474350_6475123
   KEGG R07765; MetaNetX MNXR111353

52. RXN-9548, EC 3.1.2.14
   H2O + Stearoyl-[acyl-carrier protein] → H+ + ACP + ocdca  (cytosol)

53. 3-oxoacyl-[acyl-carrier-protein] reductase (n-C12:1), EC 1.1.1.100
   H+ + NADPH + 3-oxo-cis-dodec-5-enoyl-[acyl-carrier protein] ⇌ NADP + (R)-3-hydroxy-cis-dodec-5-enoyl-[acyl-carrier protein]  (cytosol)
   Genes: NC_019729_1_5991092_5991823

54. 3-hydroxyacyl-[acyl-carrier-protein] dehydratase (n-C12:1), EC 4.2.1.59, 4.2.1.58, 4.2.1.60, 4.2.1.61
   (R)-3-hydroxy-cis-dodec-5-enoyl-[acyl-carrier protein] → H2O + trans-3-cis-5-dodecenoyl-[acyl-carrier protein]  (cytosol)

55. enoyl-[acyl-carrier-protein] reductase (NADH) (n-C12:1), EC 1.3.1.9
   H+ + NADH + trans-3-cis-5-dodecenoyl-[acyl-carrier protein] ⇌ NAD + cis-dodec-5-enoyl-[acyl-carrier protein]  (cytosol)
   Genes: NC_019729_1_6474350_6475123

56. enoyl-[acyl-carrier-protein] reductase (NADPH) (n-C12:1), EC 1.3.1.39, 1.3.1.10
   H+ + NADPH + trans-3-cis-5-dodecenoyl-[acyl-carrier protein] ⇌ NADP + cis-dodec-5-enoyl-[acyl-carrier protein]  (cytosol)
   Genes: NC_019729_1_6474341_6475099

57. 3-oxoacyl-[acyl-carrier-protein] reductase (n-C14:1), EC 1.1.1.100
   H+ + NADPH + 3-oxo-cis-myristol-7-eoyl-[acyl-carrier protein] ⇌ NADP + (R)-3-hydroxy-cis-myristol-7-eoyl-[acyl-carrier protein]  (cytosol)
   Genes: NC_019729_1_5991092_5991823

58. 3-hydroxyacyl-[acyl-carrier-protein] dehydratase (n-C14:1), EC 4.2.1.59, 4.2.1.58, 4.2.1.60, 4.2.1.61
   (R)-3-hydroxy-cis-myristol-7-eoyl-[acyl-carrier protein] → H2O + trans-3-cis-7-myristoleoyl-[acyl-carrier protein]  (cytosol)

59. enoyl-[acyl-carrier-protein] reductase (NADH) (n-C14:1), EC 1.3.1.9
   H+ + NADH + trans-3-cis-7-myristoleoyl-[acyl-carrier protein] ⇌ NAD + Tetradecenoyl-ACP  (cytosol)
   Genes: NC_019729_1_6474350_6475123

60. enoyl-[acyl-carrier-protein] reductase (NADPH) (n-C14:1), EC 1.3.1.39, 1.3.1.10
   H+ + NADPH + trans-3-cis-7-myristoleoyl-[acyl-carrier protein] ⇌ NADP + Tetradecenoyl-ACP  (cytosol)
   Genes: NC_019729_1_6474341_6475099

61. 3-oxoacyl-[acyl-carrier-protein] reductase (n-C16:1), EC 1.1.1.100
   H+ + NADPH + 3-oxo-cis-palm-9-eoyl-[acyl-carrier protein] ⇌ NADP + (R)-3-hydroxy-cis-palm-9-eoyl-[acyl-carrier protein]  (cytosol)
   Genes: NC_019729_1_5991092_5991823

62. 3-hydroxyacyl-[acyl-carrier-protein] dehydratase (n-C16:1), EC 4.2.1.59, 4.2.1.58, 4.2.1.60, 4.2.1.61
   (R)-3-hydroxy-cis-palm-9-eoyl-[acyl-carrier protein] → H2O + trans-3-cis-9-palmitoleoyl-[acyl-carrier protein]  (cytosol)

63. enoyl-[acyl-carrier-protein] reductase (NADH) (n-C16:1), EC 1.3.1.9
   H+ + NADH + trans-3-cis-9-palmitoleoyl-[acyl-carrier protein] ⇌ NAD + Hexadecenoyl-ACP  (cytosol)
   Genes: NC_019729_1_6474350_6475123

64. enoyl-[acyl-carrier-protein] reductase (NADPH) (n-C16:1), EC 1.3.1.39, 1.3.1.10
   H+ + NADPH + trans-3-cis-9-palmitoleoyl-[acyl-carrier protein] ⇌ NADP + Hexadecenoyl-ACP  (cytosol)
   Genes: NC_019729_1_6474341_6475099

65. 3-oxoacyl-[acyl-carrier-protein] reductase (n-C18:0), EC 1.1.1.100
   H+ + NADPH + 3-Oxooctadecanoyl-[acyl-carrier protein] ⇌ NADP + R-3-Hydroxyoctadecanoyl-acyl-carrierprotein-  (cytosol)
   Genes: NC_019729_1_5991092_5991823

66. 3-hydroxyacyl-[acyl-carrier-protein] dehydratase (n-C18:0), EC 4.2.1.59, 4.2.1.58, 4.2.1.60, 4.2.1.61
   R-3-Hydroxyoctadecanoyl-acyl-carrierprotein- → H2O + trans-octadec-2-enoyl-[acyl-carrier protein]  (cytosol)
   KEGG R07764; MetaNetX MNXR94883

67. 3-oxoacyl-[acyl-carrier-protein] reductase (n-C18:1), EC 1.1.1.100
   H+ + NADPH + 3-oxo-cis-vacc-11-enoyl-[acyl-carrier protein] ⇌ NADP + (R)-3-hydroxy-cis-vacc-11-enoyl-[acyl-carrier protein]  (cytosol)
   Genes: NC_019729_1_5991092_5991823

68. 3-hydroxyacyl-[acyl-carrier-protein] dehydratase (n-C18:1), EC 4.2.1.59, 4.2.1.58, 4.2.1.60, 4.2.1.61
   (R)-3-hydroxy-cis-vacc-11-enoyl-[acyl-carrier protein] → H2O + trans-3-cis-11-vacceoyl-[acyl-carrier protein]  (cytosol)

69. enoyl-[acyl-carrier-protein] reductase (NADH) (n-C18:1), EC 1.3.1.9
   H+ + NADH + trans-3-cis-11-vacceoyl-[acyl-carrier protein] ⇌ NAD + Octadecenoyl-ACP  (cytosol)
   Genes: NC_019729_1_6474350_6475123

70. enoyl-[acyl-carrier-protein] reductase (NADPH) (n-C18:1), EC 1.3.1.39, 1.3.1.10
   H+ + NADPH + trans-3-cis-11-vacceoyl-[acyl-carrier protein] ⇌ NADP + Octadecenoyl-ACP  (cytosol)
   Genes: NC_019729_1_6474341_6475099

71. fatty-acyl-ACP hydrolase, EC 3.1.2.14
   H2O + Octadecanoyl-ACP → H+ + ACP + ocdca  (cytosol)

Genes: NC_019729_1_4622388_4621483, NC_019729_1_2086863_2087807, NC_019729_1_6474350_6475123, NC_019729_1_5991092_5991823, NC_019729_1_1586408_1585446, NC_019729_1_2585657_2584425, NC_019729_1_6474341_6475099, NC_019729_1_3265960_3268197, NC_019729_1_4676274_4674046, NC_019763_1_259536_257080

Subsystem: even iso-branched-chain fatty acid biosynthesis